Methionine Metabolism in Burkholderia gladioli
Subsystem of Burkholderia.gladioli_1_model (LanCong07/maize), a genome-scale metabolic model of Burkholderia gladioli. It holds 3 reactions and 1 gene.
The model file names no subsystems; reactions are grouped by the subsystem or pathway that their identifiers have in BiGG, VMH, KEGG or MetaCyc, so a group may be only a fragment of its pathway.

1. Methionine synthase, EC 2.1.1.13
   5-Methyltetrahydrofolate + L-Homocysteine → H+ + L-Methionine + 5,6,7,8-Tetrahydrofolate  (cytosol)
   Genes: bin1_fa_33

2. Methionine adenosyltransferase, EC 2.5.1.6
   ATP + H2O + L-Methionine → S-Adenosyl-L-methionine + Phosphate + Diphosphate  (cytosol)

3. MS_1
   L-Homocysteine + 5 Methyltetrahydropteroyltri L glutamate C25H36N8O12 ⇌ Tetrahydropteroyltri L glutamate C24H34N8O12 + L-Methionine  (cytosol)